CLasF17_M15 (abzuniga22/gem3): Pentose phosphate pathway
Organism: an organism or community that the file does not name
9 reactions and 11 genes.
The model file names no subsystems; reactions are grouped by the subsystem or pathway that their identifiers have in BiGG, VMH, KEGG or MetaCyc, so a group may be only a fragment of its pathway.

1. Beta-D-Glucose-6-phosphate NADP+ 1-oxoreductase, EC 1.1.1.363, 1.1.1.49
   Nicotinamide adenine dinucleotide phosphate + Beta D glucose 6 phosphate -> Nicotinamide adenine dinucleotide phosphate - reduced + H+ + 6-phospho-D-glucono-1,5-lactone  (_c)
   Genes: VBICanLib130745_0747

2. 6-phosphogluconolactonase, EC 3.1.1.31
   H2O + 6-phospho-D-glucono-1,5-lactone -> H+ + 6-Phospho-D-gluconate  (_c)
   Genes: VBICanLib130745_0746

3. Phosphogluconate dehydrogenase, EC 1.1.1.351, 1.1.1.44
   Nicotinamide adenine dinucleotide phosphate + 6-Phospho-D-gluconate -> Nicotinamide adenine dinucleotide phosphate - reduced + CO2 + D-Ribulose 5-phosphate  (_c)
   Genes: VBICanLib130745_0528 or VBICanLib130745_0299

4. Ribulose 5-phosphate 3-epimerase, EC 5.1.3.1
   D-Ribulose 5-phosphate <-> D-Xylulose 5-phosphate  (_c)
   Genes: VBICanLib130745_0917

5. Transketolase, EC 2.2.1.1
   Alpha-D-Ribose 5-phosphate + D-Xylulose 5-phosphate <-> Glyceraldehyde 3-phosphate + Sedoheptulose 7-phosphate  (_c)
   Genes: VBICanLib130745_0689 and VBICanLib130745_0690 and VBICanLib130745_0691

6. Transaldolase, EC 2.2.1.2
   Glyceraldehyde 3-phosphate + Sedoheptulose 7-phosphate <-> D-Erythrose 4-phosphate + D-Fructose 6-phosphate  (_c)

7. Transketolase, EC 2.2.1.1
   D-Erythrose 4-phosphate + D-Xylulose 5-phosphate <-> Glyceraldehyde 3-phosphate + D-Fructose 6-phosphate  (_c)
   Genes: VBICanLib130745_0253

8. Ribose-5-phosphate isomerase, EC 5.3.1.6
   Alpha-D-Ribose 5-phosphate <-> D-Ribulose 5-phosphate  (_c)
   Genes: VBICanLib130745_1003

9. Glucose 6-phosphate dehydrogenase, EC 1.1.1.363, 1.1.1.49
   Nicotinamide adenine dinucleotide phosphate + D-Glucose 6-phosphate -> Nicotinamide adenine dinucleotide phosphate - reduced + H+ + 6-phospho-D-glucono-1,5-lactone  (_c)
   Genes: VBICanLib130745_0855